# Glycerophospholipid metabolism - Streptococcus suis SC070731 (serotype 2)
KEGG pathway ssus00564
Organism: Streptococcus suis SC070731 (serotype 2) (Prokaryotes > Bacteria > Bacilli > Streptococcus)
Derived from the reference map by orthology, which does not show that the pathway is active here.
Class: Metabolism > Lipid metabolism

## Reactions
- Phosphatidate => CDP-diacylglycerol. CTP + Phosphatidate <=> Diphosphate + CDP-diacylglycerol (R01799, EC 2.7.7.41). Catalysed by phosphatidate cytidylyltransferase: NJAUSS_1808.
- 1,2-Diacyl-sn-glycerol => Phosphatidate. ATP + 1,2-Diacyl-sn-glycerol <=> ADP + Phosphatidate (R02240, EC 2.7.1.107). Catalysed by diacylglycerol kinase (ATP): NJAUSS_1093.
- sn-Glycero-3-phosphocholine => sn-Glycerol 3-phosphate + Choline. sn-Glycero-3-phosphocholine + H2O <=> Choline + sn-Glycerol 3-phosphate (R01030, EC 3.1.4.46). Catalysed by glycerophosphoryl diester phosphodiesterase: NJAUSS_0199.
- sn-Glycerol 3-phosphate <=> Glycerone phosphate. sn-Glycerol 3-phosphate + NAD+ <=> Glycerone phosphate + NADH + H+ (R00842, EC 1.1.1.94). Catalysed by glycerol-3-phosphate dehydrogenase (NAD(P)+): NJAUSS_1881.
- 1-Acyl-sn-glycerol 3-phosphate => Phosphatidate. Phosphatidate + CoA <=> 1-Acyl-sn-glycerol 3-phosphate + Acyl-CoA (R02241, EC 2.3.1.51). Catalysed by 1-acyl-sn-glycerol-3-phosphate acyltransferase: NJAUSS_0713.
- sn-Glycerol 3-phosphate <=> Glycerone phosphate. sn-Glycerol 3-phosphate + NADP+ <=> Glycerone phosphate + NADPH + H+ (R00844, EC 1.1.1.94). Catalysed by glycerol-3-phosphate dehydrogenase (NAD(P)+): NJAUSS_1881.
- sn-Glycerol 3-phosphate <=> Glycerone phosphate. sn-Glycerol 3-phosphate + Oxygen <=> Glycerone phosphate + Hydrogen peroxide (R00846, EC 1.1.3.21). Catalysed by alpha-glycerophosphate oxidase: NJAUSS_0775.
- sn-Glycerol 3-phosphate => 1-Acyl-sn-glycerol 3-phosphate. Acyl phosphate + sn-Glycerol 3-phosphate <=> 1-Acyl-sn-glycerol 3-phosphate + Orthophosphate (R12241, EC 2.3.1.275). Catalysed by acyl phosphate:glycerol-3-phosphate acyltransferase: NJAUSS_0805.
- sn-Glycero-3-phosphoethanolamine => Ethanolamine + sn-Glycerol 3-phosphate. sn-Glycero-3-phosphoethanolamine + H2O <=> Ethanolamine + sn-Glycerol 3-phosphate (R01470, EC 3.1.4.46). Catalysed by glycerophosphoryl diester phosphodiesterase: NJAUSS_0199.
- CDP-diacylglycerol => Phosphatidylglycerophosphate. CDP-diacylglycerol + sn-Glycerol 3-phosphate <=> CMP + Phosphatidylglycerophosphate (R01801, EC 2.7.8.5). Catalysed by CDP-diacylglycerol---glycerol-3-phosphate 3-phosphatidyltransferase: NJAUSS_1994.
- Phosphatidylglycerol => Cardiolipin. 2 Phosphatidylglycerol <=> Cardiolipin + Glycerol (R07390, EC 2.7.8.-). Catalysed by cardiolipin synthase A/B: NJAUSS_1208.
